Nucleotide interconversion in Streptococcus oralis SK304
Subsystem of AGORA2 Streptococcus oralis SK304, a genome-scale metabolic model of Streptococcus oralis SK304, version 2.01. It holds 64 reactions and 48 genes.

- AMP + ATP ⇌ 2 ADP in the cytosol. Adenylate Kinase (EC 2.7.4.3), encoded by 1161421.3.1847_17.peg.
- AMP + triphosphate(5-) ⇌ ADP + Diphosphate in the cytosol. adenylate kinase (Inorganic triphosphate) (EC 2.7.4.3), encoded by HMPREF1125_RS11735 or WP_001050426.1.
- AMP + GTP ⇌ ADP + GDP in the cytosol. Adentylate Kinase (GTP) (EC 2.7.4.10, 2.7.4.4), encoded by 1161421.3.1847_17.peg.
- ATP → 3,5-cyclic AMP(1-) + Diphosphate in the cytosol. Adenylate Cyclase (EC 4.6.1.1), encoded by (WP_000681313.1 or HMPREF1125_RS08855) or (HMPREF1125_RS08855 or WP_000681313.1).
- ADPribose + H2O → AMP + 2 H+ + alpha-D-Ribose 5-phosphate in the cytosol. ADPribose Diphosphatase (EC 3.6.1.13), encoded by HMPREF1125_RS09600 or WP_000393801.1.
- H2O + adenosine 3,5-bismonophosphate(4-) → AMP + phosphate in the cytosol. 3, 5-Bisphosphate Nucleotidase (EC 3.1.3.7, 3.1.3.97), no gene assigned.
- ATP + Cytidine → ADP + CMP + H+ in the cytosol. ATPcytidine 5-Phosphotransferase (EC 2.7.1.213, 2.7.1.48), encoded by HMPREF1125_RS08520 or WP_001181376.1.
- Cytidine + GTP → CMP + GDP + H+ in the cytosol. cytidine kinase (GTP) (EC 2.7.1.213, 2.7.1.48), encoded by HMPREF1125_RS08520 or WP_001181376.1.
- ATP + CMP ⇌ ADP + CDP in the cytosol. Cytidylate Kinase (CMP) (EC 2.7.4.14, 2.7.4.25), encoded by WP_000849409.1 or HMPREF1125_RS06980.
- AMP + CTP ⇌ ADP + CDP in the cytosol. adenylate kinase (CTP), encoded by 1161421.3.1847_17.peg.
- ATP + CDP ⇌ ADP + CTP in the cytosol. Nucleoside-Diphosphate Kinase (ATP:CDP) (EC 2.7.4.6), encoded by HMPREF1125_RS05145 or WP_000438307.1.
- CTP + Reduced thioredoxin → dCTP + H2O + Oxidized thioredoxin in the cytosol. ribonucleoside-triphosphate reductase (CTP) (EC 1.17.4.2), encoded by HMPREF1125_RS11600.
- AMP + dCTP ⇌ ADP + dCDP in the cytosol. adenylate kinase (dCTP), encoded by 1161421.3.1847_17.peg.
- ATP + dCMP ⇌ ADP + dCDP in the cytosol. Cytidylate Kinase (dCMP) (EC 2.7.4.13, 2.7.4.14, 2.7.4.25), encoded by WP_000849409.1 or HMPREF1125_RS06980.
- ATP + dCDP ⇌ ADP + dCTP in the cytosol. Nucleoside-Diphosphate Kinase (ATP:dCDP) (EC 2.7.4.6), encoded by HMPREF1125_RS05145 or WP_000438307.1.
- CDP + Reduced thioredoxin → dCDP + H2O + Oxidized thioredoxin in the cytosol. Ribonucleoside-Diphosphate Reductase (CDP) (EC 1.17.4.1), encoded by (HMPREF1125_RS11025 or HMPREF1125_RS09475 or HMPREF1125_RS11020) and (HMPREF1125_RS09470 or HMPREF1125_RS11030) and (HMPREF1125_RS11035 or HMPREF1125_RS06770).
- ATP + dGMP ⇌ ADP + dGDP in the cytosol. Deoxyguanylate Kinase (dGMP:ATP) (EC 2.7.4.12, 2.7.4.13, 2.7.4.8), encoded by (HMPREF1125_RS04275 or WP_000775041.1) or (WP_000775041.1 or HMPREF1125_RS04275).
- AMP + dGTP ⇌ ADP + dGDP in the cytosol. adenylate kinase (dGTP), encoded by 1161421.3.1847_17.peg.
- ATP + dGDP ⇌ ADP + dGTP in the cytosol. Nucleoside-Diphosphate Kinase (ATP:dGDP) (EC 2.7.4.6), encoded by HMPREF1125_RS05145 or WP_000438307.1.
- ATP + Deoxyuridine → ADP + dUMP + H+ in the cytosol. Deoxyuridine Kinase (ATP:Deoxyuridine) (EC 2.7.1.145, 2.7.1.21), encoded by WP_000068130.1 or HMPREF1125_RS09380.
- dUMP + 5,10-Methylenetetrahydrofolate → 7,8-Dihydrofolate + dTMP in the cytosol. Thymidylate Synthase (EC 2.1.1.45), encoded by 1161421.3.1897_20.peg.
- ATP + dTMP → ADP + dTDP in the cytosol. DTMP Kinase (EC 2.7.4.12, 2.7.4.13, 2.7.4.9), encoded by HMPREF1125_RS10275 or WP_000033381.1.
- AMP + dTTP ⇌ ADP + dTDP in the cytosol. adenylate kinase (dTTP), encoded by 1161421.3.1847_17.peg.
- ATP + dTDP ⇌ ADP + dTTP in the cytosol. Nucleoside-Diphosphate Kinase (ATP:dTDP) (EC 2.7.4.6), encoded by HMPREF1125_RS05145 or WP_000438307.1.
- ATP + dUMP ⇌ ADP + dUDP in the cytosol. ATP:dUMP Phosphotransferase (EC 3.2.1.18), encoded by (HMPREF1125_RS04275 or WP_000775041.1) or WP_000033381.1.
- AMP + dUTP ⇌ ADP + dUDP in the cytosol. adenylate kinase (dUTP), encoded by 1161421.3.1847_17.peg.
- ATP + dUDP ⇌ ADP + dUTP in the cytosol. Nucleoside-Diphosphate Kinase (ATP:dUDP) (EC 2.7.4.6), encoded by HMPREF1125_RS05145 or WP_000438307.1.
- Deoxyuridine + phosphate ⇌ 2-Deoxy-D-ribose 1-phosphate + uracil in the cytosol. Deoxyuridine Phosphorylase (EC 2.4.2.1, 2.4.2.2, 2.4.2.3, 2.4.2.4), encoded by (HMPREF1125_RS09960 or HMPREF1125_RS09975) or (WP_001202936.1 or HMPREF1125_RS08315) or (WP_000022089.1 or WP_000143364.1).
- H2O + Inosine → Hypoxanthine + D-ribose in the cytosol. Inosine hydrolase (EC 3.2.2.8), encoded by WP_001114631.1.
- ATP + GDP ⇌ ADP + GTP in the cytosol. Nucleoside-Diphosphate Kinase (ATP:GDP) (EC 2.7.4.6), encoded by HMPREF1125_RS05145 or WP_000438307.1.
- ATP + dIDP ⇌ ADP + dITP(4-) in the cytosol. Nucleoside-Diphosphate Kinase (ATP:DIDP) (EC 2.7.4.6), encoded by WP_000438307.1.
- ATP + UDP ⇌ ADP + UTP in the cytosol. Nucleoside-Diphosphate Kinase (ATP:UDP) (EC 2.7.4.6), encoded by 1161421.3.521_16.peg.
- ATP + Ammonium + UTP → ADP + CTP + 2 H+ + phosphate in the cytosol. CTP Synthase (NH3) (EC 6.3.4.2), encoded by HMPREF1125_RS06130 or (WP_000031913.1 or HMPREF1125_RS06620).
- Cytidine + UTP → CMP + H+ + UDP in the cytosol. UTPcytidine 5-phosphotransferase (EC 2.7.1.48), encoded by HMPREF1125_RS08520 or WP_001181376.1.
- Reduced thioredoxin + UTP → dUTP + H2O + Oxidized thioredoxin in the cytosol. ribonucleoside-triphosphate reductase (UTP) (EC 1.17.4.2), encoded by HMPREF1125_RS11600.
- AMP + UTP ⇌ ADP + UDP in the cytosol. Uridine triphosphate:AMP phosphotransferase (EC 2.7.4.10), encoded by 1161421.3.1847_17.peg.
- ATP + Nucleoside phosphate ⇌ ADP + Nucleoside diphosphate in the cytosol. ATP:nucleoside-phosphate phosphotransferase, encoded by WP_000775041.1 or HMPREF1125_RS04275.
- dAMP(2-) + H2O → 2-deoxyadenosine + phosphate in the cytosol. 5-Nucleotidase (dAMP) (EC 3.1.3.5, 3.1.3.89), encoded by HMPREF1125_RS11075.
- AMP + H2O → Adenosine + phosphate in the cytosol. 5-Nucleotidase (AMP) (EC 3.1.3.5), encoded by HMPREF1125_RS11075.
- Adenosine + ATP → ADP + AMP + H+ in the cytosol. Adenosine Kinase (EC 2.7.1.20, 2.7.1.74), encoded by WP_000516167.1 or HMPREF1125_RS09925.
- Adenosine + phosphate ⇌ Adenine + alpha-D-Ribose 1-phosphate in the cytosol. Purine-Nucleoside Phosphorylase (Adenosine) (EC 2.4.2.1), encoded by (HMPREF1125_RS09960 or HMPREF1125_RS09975) or (WP_000022089.1 or WP_000143364.1).
- phosphate + xanthosine ⇌ alpha-D-Ribose 1-phosphate + Xanthine in the cytosol. Purine-Nucleoside Phosphorylase (Xanthosine) (EC 2.4.2.-, 2.4.2.1), encoded by (HMPREF1125_RS09960 or HMPREF1125_RS09975) or (WP_000143364.1 or WP_000022089.1).
- dGMP + H2O → Deoxyguanosine + phosphate in the cytosol. 5-Nucleotidase (dGMP) (EC 3.1.3.5, 3.1.3.89), encoded by HMPREF1125_RS11075.
- H2O + Guanosine 3,5-bis(diphosphate) → GDP + Diphosphate in the cytosol. guanosine-3,5-bis(diphosphate) 3-diphosphatase (EC 3.1.7.2), encoded by HMPREF1125_RS11980.
- ADP + Reduced thioredoxin → dADP + H2O + Oxidized thioredoxin in the cytosol. Ribonucleoside-Diphosphate Reductase (ADP) (EC 1.17.4.1), encoded by (HMPREF1125_RS09475 or HMPREF1125_RS11020 or HMPREF1125_RS11025) and (HMPREF1125_RS11030 or HMPREF1125_RS09470) and (HMPREF1125_RS06770 or HMPREF1125_RS11035).
- AMP + dATP ⇌ ADP + dADP in the cytosol. adenylate kinase (dATP), encoded by 1161421.3.1847_17.peg.
- dATP + GMP ⇌ dADP + GDP in the cytosol. guanylate kinase (GMPdATP) (EC 2.7.4.8), encoded by HMPREF1125_RS04275 or WP_000775041.1.
- ATP + dADP ⇌ ADP + dATP in the cytosol. Nucleoside-Diphosphate Kinase (ATP:dADP) (EC 2.7.4.6), encoded by HMPREF1125_RS05145 or WP_000438307.1.
- ATP + dAMP(2-) ⇌ ADP + dADP in the cytosol. ATP:AMP Phosphotransferase Ec:2.7.4.11, encoded by HMPREF1125_RS11735 or WP_001050426.1.
- GDP + Reduced thioredoxin → dGDP + H2O + Oxidized thioredoxin in the cytosol. Ribonucleoside-Diphosphate Reductase (GDP) (EC 1.17.4.1), encoded by (HMPREF1125_RS06770 or HMPREF1125_RS11035) and (HMPREF1125_RS11030 or HMPREF1125_RS09470) and (HMPREF1125_RS09475 or HMPREF1125_RS11020 or HMPREF1125_RS11025).
- Reduced thioredoxin + UDP → dUDP + H2O + Oxidized thioredoxin in the cytosol. Ribonucleoside-Diphosphate Reductase (UDP) (EC 1.17.4.1), encoded by (HMPREF1125_RS11025 or HMPREF1125_RS11020 or HMPREF1125_RS09475) and (HMPREF1125_RS11030 or HMPREF1125_RS09470) and (HMPREF1125_RS11035 or HMPREF1125_RS06770).
- ATP + Reduced thioredoxin → dATP + H2O + Oxidized thioredoxin in the cytosol. ribonucleoside-triphosphate reductase (ATP) (EC 1.17.4.2), encoded by HMPREF1125_RS11600.
- GTP + Reduced thioredoxin → dGTP + H2O + Oxidized thioredoxin in the cytosol. ribonucleoside-triphosphate reductase (GTP) (EC 1.17.4.2), encoded by HMPREF1125_RS11600.
- ATP + Thymidine → ADP + dTMP + H+ in the cytosol. Thymidine Kinase (ATP:Thymidine) (EC 2.7.1.145, 2.7.1.21), encoded by HMPREF1125_RS09380 or WP_000068130.1.
- ATP + UMP ⇌ ADP + UDP in the cytosol. UMP Kinase (EC 2.7.4.14, 2.7.4.22, 2.7.4.4), encoded by (WP_001050426.1 or HMPREF1125_RS11735) or (WP_000775041.1 or HMPREF1125_RS04275).
- L-aspartate + GTP + IMP → N6-(1,2-Dicarboxyethyl)-AMP + GDP + 2 H+ + phosphate in the cytosol. Adenylosuccinate Synthase (EC 6.3.4.4), encoded by 1161421.3.560.peg.
- Cytidine + ITP(3-) → CMP + H+ + IDP(3-) in the cytosol. ITPcytidine 5-phosphotransferase (EC 2.7.4.14), encoded by HMPREF1125_RS06980 or WP_000849409.1.
- ATP + IDP(3-) ⇌ ADP + ITP(3-) in the cytosol. Nucleoside-Diphosphate Kinase (ATP:IDP) (EC 2.7.4.6), encoded by HMPREF1125_RS05145 or WP_000438307.1.
- ATP + GMP ⇌ ADP + GDP in the cytosol. Guanylate Kinase (GMP:ATP) (EC 2.7.4.8), encoded by (HMPREF1125_RS04275 or WP_000775041.1) or (WP_000775041.1 or HMPREF1125_RS04275).
- GMP + 2 H+ + NADPH → IMP + NADP+ + Ammonium in the cytosol. GMP Reductase (EC 1.7.1.7), encoded by 1161421.3.1232.peg.
- H2O + IMP + NAD+ → H+ + NADH + Xanthosine 5-phosphate in the cytosol. IMP Dehydrogenase (EC 1.1.1.205), encoded by 1161421.3.1449_19.peg.
- ATP + L-glutamine + H2O + Xanthosine 5-phosphate → AMP + L-glutamate + GMP + 2 H+ + Diphosphate in the cytosol. GMP Synthase (EC 6.3.5.2), encoded by 1161421.3.173.peg or 1161421.3.689_17.peg.
- GMP + H2O → Guanosine + phosphate in the cytosol. 5-Nucleotidase (GMP) (EC 3.1.3.5), encoded by HMPREF1125_RS11075.
- H2O + Xanthosine 5-phosphate → phosphate + xanthosine in the cytosol. 5-Nucleotidase (XMP) (EC 3.1.3.5), encoded by HMPREF1125_RS11075.